A KEGG organism pathway
Organism: Actibacterium sp. EMB200-NS6 (Prokaryotes > Bacteria > Alphaproteobacteria > Actibacterium)
Projected from a reference pathway through KEGG orthologs, so not all of it need apply to this organism.
Only part of this genome's gene assignments is listed here.

Reaction sequence 1
1) Pyruvate => (S)-2-Acetolactate. (S)-2-Acetolactate + CO2 <=> 2 Pyruvate (R00226, EC 2.2.1.6). Catalysed by acetolactate synthase I/II/III large subunit: TQ29_10485; acetolactate synthase I/III small subunit: TQ29_10490.
2) (S)-2-Acetolactate <=> 3-Hydroxy-3-methyl-2-oxobutanoic acid (R05071, EC 1.1.1.86). Catalysed by ketol-acid reductoisomerase: TQ29_11815.
3) 3-Hydroxy-3-methyl-2-oxobutanoic acid => (R)-2,3-Dihydroxy-3-methylbutanoate. (R)-2,3-Dihydroxy-3-methylbutanoate + NADP+ <=> 3-Hydroxy-3-methyl-2-oxobutanoic acid + NADPH + H+ (R04440, EC 1.1.1.86). Catalysed by ketol-acid reductoisomerase: TQ29_11815.
- Alternative to steps 2-3: (S)-2-Acetolactate => (R)-2,3-Dihydroxy-3-methylbutanoate. (R)-2,3-Dihydroxy-3-methylbutanoate + NADP+ <=> (S)-2-Acetolactate + NADPH + H+ (R04439, EC 1.1.1.86). Catalysed by ketol-acid reductoisomerase: TQ29_11815.
4) (R)-2,3-Dihydroxy-3-methylbutanoate => 3-Methyl-2-oxobutanoic acid. (R)-2,3-Dihydroxy-3-methylbutanoate <=> 3-Methyl-2-oxobutanoic acid + H2O (R04441, EC 4.2.1.9). Catalysed by dihydroxy-acid dehydratase: TQ29_01425.
5) 3-Methyl-2-oxobutanoic acid <=> L-Valine. L-Valine + 2-Oxoglutarate <=> 3-Methyl-2-oxobutanoic acid + L-Glutamate (R01214, EC 2.6.1.42). Catalysed by branched-chain amino acid aminotransferase: TQ29_02575, TQ29_17330.
6) New starting compound: 2-Oxobutanoate => (S)-2-Aceto-2-hydroxybutanoate. Pyruvate + 2-Oxobutanoate <=> (S)-2-Aceto-2-hydroxybutanoate + CO2 (R08648, EC 2.2.1.6). Catalysed by acetolactate synthase I/II/III large subunit: TQ29_10485; acetolactate synthase I/III small subunit: TQ29_10490.
7) (S)-2-Aceto-2-hydroxybutanoate <=> (R)-3-Hydroxy-3-methyl-2-oxopentanoate (R05069, EC 1.1.1.86). Catalysed by ketol-acid reductoisomerase: TQ29_11815.
8) (R)-3-Hydroxy-3-methyl-2-oxopentanoate => (R)-2,3-Dihydroxy-3-methylpentanoate. (R)-2,3-Dihydroxy-3-methylpentanoate + NADP+ <=> (R)-3-Hydroxy-3-methyl-2-oxopentanoate + NADPH + H+ (R05068, EC 1.1.1.86). Catalysed by ketol-acid reductoisomerase: TQ29_11815.
9) (R)-2,3-Dihydroxy-3-methylpentanoate => (S)-3-Methyl-2-oxopentanoic acid. (R)-2,3-Dihydroxy-3-methylpentanoate <=> (S)-3-Methyl-2-oxopentanoic acid + H2O (R05070, EC 4.2.1.9). Catalysed by dihydroxy-acid dehydratase: TQ29_01425.
10) (S)-3-Methyl-2-oxopentanoic acid <=> L-Isoleucine. L-Isoleucine + 2-Oxoglutarate <=> (S)-3-Methyl-2-oxopentanoic acid + L-Glutamate (R02199, EC 2.6.1.42). Catalysed by branched-chain amino acid aminotransferase: TQ29_02575, TQ29_17330.

Reaction sequence 2
1) Phosphoenolpyruvate + D-Erythrose 4-phosphate => 2-Dehydro-3-deoxy-D-arabino-heptonate 7-phosphate. Phosphoenolpyruvate + D-Erythrose 4-phosphate + H2O <=> 2-Dehydro-3-deoxy-D-arabino-heptonate 7-phosphate + Orthophosphate (R01826, EC 2.5.1.54). Catalysed by 3-deoxy-7-phosphoheptulonate synthase: TQ29_08715.
2) 2-Dehydro-3-deoxy-D-arabino-heptonate 7-phosphate => 3-Dehydroquinate. 2-Dehydro-3-deoxy-D-arabino-heptonate 7-phosphate <=> 3-Dehydroquinate + Orthophosphate (R03083, EC 4.2.3.4). Catalysed by 3-dehydroquinate synthase: TQ29_08460.
3) 3-Dehydroquinate => 3-Dehydroshikimate. 3-Dehydroquinate <=> 3-Dehydroshikimate + H2O (R03084, EC 4.2.1.10). Catalysed by 3-dehydroquinate dehydratase II: TQ29_09295.
4) 3-Dehydroshikimate => Shikimate. Shikimate + NADP+ <=> 3-Dehydroshikimate + NADPH + H+ (R02413, EC 1.1.1.25). Catalysed by shikimate dehydrogenase: TQ29_00170.
5) Shikimate => Shikimate 3-phosphate. ATP + Shikimate <=> ADP + Shikimate 3-phosphate (R02412, EC 2.7.1.71). Catalysed by shikimate kinase: TQ29_08455.
6) Shikimate 3-phosphate => 5-O-(1-Carboxyvinyl)-3-phosphoshikimate. Phosphoenolpyruvate + Shikimate 3-phosphate <=> Orthophosphate + 5-O-(1-Carboxyvinyl)-3-phosphoshikimate (R03460, EC 2.5.1.19). Catalysed by 3-phosphoshikimate 1-carboxyvinyltransferase: TQ29_03740.
7) 5-O-(1-Carboxyvinyl)-3-phosphoshikimate => Chorismate. 5-O-(1-Carboxyvinyl)-3-phosphoshikimate <=> Chorismate + Orthophosphate (R01714, EC 4.2.3.5). Catalysed by chorismate synthase: TQ29_17270.

Reaction sequence 3
1) Chorismate => Anthranilate. Chorismate + Ammonia <=> Anthranilate + Pyruvate + H2O (R00985, EC 4.1.3.27). Catalysed by anthranilate synthase component I: TQ29_10565; anthranilate synthase component II: TQ29_10585. Alternatively: Chorismate + L-Glutamine <=> Anthranilate + Pyruvate + L-Glutamate (R00986, EC 4.1.3.27). Catalysed by anthranilate synthase component I: TQ29_10565; anthranilate synthase component II: TQ29_10585.
2) Anthranilate => N-(5-Phospho-D-ribosyl)anthranilate. N-(5-Phospho-D-ribosyl)anthranilate + Diphosphate <=> Anthranilate + 5-Phospho-alpha-D-ribose 1-diphosphate (R01073, EC 2.4.2.18). Catalysed by anthranilate phosphoribosyltransferase: TQ29_10590.
3) N-(5-Phospho-D-ribosyl)anthranilate <=> 1-(2-Carboxyphenylamino)-1-deoxy-D-ribulose 5-phosphate (R03509, EC 5.3.1.24). Catalysed by phosphoribosylanthranilate isomerase: TQ29_03770.
4) 1-(2-Carboxyphenylamino)-1-deoxy-D-ribulose 5-phosphate => Indoleglycerol phosphate. 1-(2-Carboxyphenylamino)-1-deoxy-D-ribulose 5-phosphate <=> Indoleglycerol phosphate + CO2 + H2O (R03508, EC 4.1.1.48). Catalysed by indole-3-glycerol phosphate synthase: TQ29_10605.
5) Indoleglycerol phosphate => L-Tryptophan. L-Serine + Indoleglycerol phosphate <=> L-Tryptophan + D-Glyceraldehyde 3-phosphate + H2O (R02722, EC 4.2.1.20). Catalysed by tryptophan synthase alpha chain: trpA (TQ29_14220); tryptophan synthase beta chain: TQ29_03780.

Reaction sequence 4
1) Glycerone phosphate <=> D-Glyceraldehyde 3-phosphate. D-Glyceraldehyde 3-phosphate <=> Glycerone phosphate (R01015, EC 5.3.1.1). Catalysed by triosephosphate isomerase (TIM): TQ29_11050.
2) D-Glyceraldehyde 3-phosphate <=> 3-Phospho-D-glyceroyl phosphate. D-Glyceraldehyde 3-phosphate + Orthophosphate + NAD+ <=> 3-Phospho-D-glyceroyl phosphate + NADH + H+ (R01061, EC 1.2.1.12). Catalysed by glyceraldehyde 3-phosphate dehydrogenase (phosphorylating): gapA (TQ29_10765), gapA (TQ29_10775), gapA (TQ29_11260).
3) 3-Phospho-D-glyceroyl phosphate <=> 3-Phospho-D-glycerate. ATP + 3-Phospho-D-glycerate <=> ADP + 3-Phospho-D-glyceroyl phosphate (R01512, EC 2.7.2.3). Catalysed by phosphoglycerate kinase: pgk (TQ29_08230), pgk (TQ29_11265).
4) 3-Phospho-D-glycerate <=> 2-Phospho-D-glycerate. 2-Phospho-D-glycerate <=> 3-Phospho-D-glycerate (R01518, EC 5.4.2.12). Catalysed by 2,3-bisphosphoglycerate-independent phosphoglycerate mutase: TQ29_01195.
5) 2-Phospho-D-glycerate <=> Phosphoenolpyruvate. 2-Phospho-D-glycerate <=> Phosphoenolpyruvate + H2O (R00658, EC 4.2.1.11). Catalysed by enolase 1/2/3: eno (TQ29_08265).
6) Phosphoenolpyruvate => Pyruvate. ATP + Pyruvate <=> ADP + Phosphoenolpyruvate (R00200, EC 2.7.1.40). Catalysed by pyruvate kinase: TQ29_15115.

Reaction sequence 5
1) D-Fructose 6-phosphate + D-Glyceraldehyde 3-phosphate <=> D-Erythrose 4-phosphate + D-Xylulose 5-phosphate (R01067, EC 2.2.1.1). Catalysed by transketolase: TQ29_10750, TQ29_11255.
2) D-Erythrose 4-phosphate + D-Fructose 6-phosphate <=> Sedoheptulose 7-phosphate + D-Glyceraldehyde 3-phosphate. Sedoheptulose 7-phosphate + D-Glyceraldehyde 3-phosphate <=> D-Erythrose 4-phosphate + D-Fructose 6-phosphate (R08575, EC 2.2.1.2). Catalysed by transaldolase: TQ29_05190.
3) Sedoheptulose 7-phosphate + D-Glyceraldehyde 3-phosphate <=> D-Ribose 5-phosphate + D-Xylulose 5-phosphate (R01641, EC 2.2.1.1). Catalysed by transketolase: TQ29_10750, TQ29_11255.
4) D-Xylulose 5-phosphate <=> D-Ribulose 5-phosphate. D-Ribulose 5-phosphate <=> D-Xylulose 5-phosphate (R01529, EC 5.1.3.1). Catalysed by ribulose-phosphate 3-epimerase: TQ29_11290.
5) D-Ribulose 5-phosphate <=> D-Ribose 5-phosphate. D-Ribose 5-phosphate <=> D-Ribulose 5-phosphate (R01056, EC 5.3.1.6). Catalysed by ribose 5-phosphate isomerase A: TQ29_12015.

Reaction sequence 6
1) 3-Phospho-D-glycerate <=> 3-Phosphonooxypyruvate. 3-Phospho-D-glycerate + NAD+ <=> 3-Phosphonooxypyruvate + NADH + H+ (R01513, EC 1.1.1.95). Catalysed by D-3-phosphoglycerate dehydrogenase / 2-oxoglutarate reductase: TQ29_01105, TQ29_13310.
2) 3-Phosphonooxypyruvate <=> O-Phospho-L-serine. O-Phospho-L-serine + 2-Oxoglutarate <=> 3-Phosphonooxypyruvate + L-Glutamate (R04173, EC 2.6.1.52). Catalysed by phosphoserine aminotransferase: TQ29_01110.
3) O-Phospho-L-serine => L-Serine. O-Phospho-L-serine + H2O <=> L-Serine + Orthophosphate (R00582, EC 3.1.3.3). Catalysed by phosphoserine phosphatase: TQ29_01115.

Reaction sequence 7
1) L-Aspartate => 4-Phospho-L-aspartate. ATP + L-Aspartate <=> ADP + 4-Phospho-L-aspartate (R00480, EC 2.7.2.4). Catalysed by aspartate kinase: TQ29_05550.
2) 4-Phospho-L-aspartate => L-Aspartate 4-semialdehyde. L-Aspartate 4-semialdehyde + Orthophosphate + NADP+ <=> 4-Phospho-L-aspartate + NADPH + H+ (R02291, EC 1.2.1.11). Catalysed by aspartate-semialdehyde dehydrogenase: TQ29_01330.
3) L-Aspartate 4-semialdehyde => L-2,4-Diaminobutanoate. L-Glutamate + L-Aspartate 4-semialdehyde <=> 2-Oxoglutarate + L-2,4-Diaminobutanoate (R06977, EC 2.6.1.76). Catalysed by diaminobutyrate-2-oxoglutarate transaminase: TQ29_10345.
4) L-2,4-Diaminobutanoate => N(gamma)-Acetyldiaminobutyrate. L-2,4-Diaminobutanoate + Acetyl-CoA <=> N(gamma)-Acetyldiaminobutyrate + CoA (R06978, EC 2.3.1.178). Catalysed by L-2,4-diaminobutyric acid acetyltransferase: TQ29_10350.
5) N(gamma)-Acetyldiaminobutyrate => Ectoine. N(gamma)-Acetyldiaminobutyrate <=> H2O + Ectoine (R06979, EC 4.2.1.108). Catalysed by L-ectoine synthase: TQ29_10340.

Reaction sequence 8
1) Oxaloacetate + Acetyl-CoA => Citrate. Citrate + CoA <=> Acetyl-CoA + H2O + Oxaloacetate (R00351, EC 2.3.3.1). Catalysed by citrate synthase: gltA (TQ29_10635).
2) Citrate => Isocitrate. Citrate <=> cis-Aconitate + H2O (R01325, EC 4.2.1.3). Catalysed by aconitate hydratase: TQ29_07955. Then: Isocitrate <=> cis-Aconitate + H2O (R01900, EC 4.2.1.3). Catalysed by aconitate hydratase: TQ29_07955. Alternatively: Citrate <=> Isocitrate (R01324, EC 4.2.1.3). Catalysed by aconitate hydratase: TQ29_07955.
3) Isocitrate => 2-Oxoglutarate. Isocitrate + NADP+ <=> Oxalosuccinate + NADPH + H+ (R01899, EC 1.1.1.42). Catalysed by isocitrate dehydrogenase: TQ29_09220. Then: Oxalosuccinate <=> 2-Oxoglutarate + CO2 (R00268, EC 1.1.1.42). Catalysed by isocitrate dehydrogenase: TQ29_09220. Alternatively: Isocitrate + NADP+ <=> 2-Oxoglutarate + CO2 + NADPH + H+ (R00267, EC 1.1.1.42). Catalysed by isocitrate dehydrogenase: TQ29_09220.

Reaction sequence 9
1) L-Glutamate => L-Glutamyl 5-phosphate. ATP + L-Glutamate <=> ADP + L-Glutamyl 5-phosphate (R00239, EC 2.7.2.11). Catalysed by glutamate 5-kinase: TQ29_09495.
2) L-Glutamyl 5-phosphate => L-Glutamate 5-semialdehyde. L-Glutamate 5-semialdehyde + Orthophosphate + NADP+ <=> L-Glutamyl 5-phosphate + NADPH + H+ (R03313, EC 1.2.1.41). Catalysed by glutamate-5-semialdehyde dehydrogenase: proA (TQ29_09490).
3) L-Glutamate 5-semialdehyde => (S)-1-Pyrroline-5-carboxylate. L-Glutamate 5-semialdehyde <=> (S)-1-Pyrroline-5-carboxylate + H2O (R03314). Non-enzymatic.
4) (S)-1-Pyrroline-5-carboxylate => L-Proline. L-Proline + NADP+ <=> (S)-1-Pyrroline-5-carboxylate + NADPH + H+ (R01251, EC 1.5.1.2). Catalysed by pyrroline-5-carboxylate reductase: TQ29_03335.

Reaction sequence 10
1) Carbamoyl phosphate + L-Ornithine => L-Citrulline. Carbamoyl phosphate + L-Ornithine <=> Orthophosphate + L-Citrulline (R01398, EC 2.1.3.3). Catalysed by ornithine carbamoyltransferase: TQ29_02330.
2) L-Citrulline + L-Aspartate => N-(L-Arginino)succinate. ATP + L-Citrulline + L-Aspartate <=> AMP + Diphosphate + N-(L-Arginino)succinate (R01954, EC 6.3.4.5). Catalysed by argininosuccinate synthase: TQ29_00270.
3) N-(L-Arginino)succinate => L-Arginine + Fumarate. N-(L-Arginino)succinate <=> Fumarate + L-Arginine (R01086, EC 4.3.2.1). Catalysed by argininosuccinate lyase: TQ29_15205.

Reaction sequence 11
1) L-Serine => O-Acetyl-L-serine. L-Serine + Acetyl-CoA <=> O-Acetyl-L-serine + CoA (R00586, EC 2.3.1.30). Catalysed by serine O-acetyltransferase: TQ29_04870, TQ29_08195.
2) O-Acetyl-L-serine + Hydrogen sulfide => L-Cysteine. O-Acetyl-L-serine + Hydrogen sulfide <=> L-Cysteine + Acetate (R00897, EC 2.5.1.47). Catalysed by cysteine synthase: TQ29_12260.

Reaction sequence 12 (genes listed for only part of it)
1) L-Aspartate => 4-Phospho-L-aspartate. Reaction R00480 (TQ29_05550), as in step 1 of reaction sequence 7.
2) 4-Phospho-L-aspartate => L-Aspartate 4-semialdehyde. Reaction R02291 (TQ29_01330), as in step 2 of reaction sequence 7.
3) L-Aspartate 4-semialdehyde => (2S,4S)-4-Hydroxy-2,3,4,5-tetrahydrodipicolinate. L-Aspartate 4-semialdehyde + Pyruvate <=> (2S,4S)-4-Hydroxy-2,3,4,5-tetrahydrodipicolinate + H2O (R10147, EC 4.3.3.7). Catalysed by 4-hydroxy-tetrahydrodipicolinate synthase: TQ29_01570.
4) (2S,4S)-4-Hydroxy-2,3,4,5-tetrahydrodipicolinate => 2,3,4,5-Tetrahydrodipicolinate. 2,3,4,5-Tetrahydrodipicolinate + NAD+ + H2O <=> (2S,4S)-4-Hydroxy-2,3,4,5-tetrahydrodipicolinate + NADH + H+ (R04198, EC 1.17.1.8). Catalysed by 4-hydroxy-tetrahydrodipicolinate reductase: TQ29_16775. Alternatively: 2,3,4,5-Tetrahydrodipicolinate + NADP+ + H2O <=> (2S,4S)-4-Hydroxy-2,3,4,5-tetrahydrodipicolinate + NADPH + H+ (R04199, EC 1.17.1.8). Catalysed by 4-hydroxy-tetrahydrodipicolinate reductase: TQ29_16775.
5) 2,3,4,5-Tetrahydrodipicolinate => N-Succinyl-2-L-amino-6-oxoheptanedioate. Succinyl-CoA + 2,3,4,5-Tetrahydrodipicolinate + H2O <=> CoA + N-Succinyl-2-L-amino-6-oxoheptanedioate (R04365, EC 2.3.1.117). Catalysed by 2,3,4,5-tetrahydropyridine-2,6-dicarboxylate N-succinyltransferase: TQ29_01135.
6) N-Succinyl-2-L-amino-6-oxoheptanedioate => N-Succinyl-LL-2,6-diaminoheptanedioate. Reaction R04475.
7) N-Succinyl-LL-2,6-diaminoheptanedioate => LL-2,6-Diaminoheptanedioate. N-Succinyl-LL-2,6-diaminoheptanedioate + H2O <=> Succinate + LL-2,6-Diaminoheptanedioate (R02734, EC 3.5.1.18). Catalysed by succinyl-diaminopimelate desuccinylase: TQ29_01165, TQ29_14570.
8) LL-2,6-Diaminoheptanedioate <=> meso-2,6-Diaminoheptanedioate (R02735, EC 5.1.1.7). Catalysed by diaminopimelate epimerase: TQ29_17195.
9) meso-2,6-Diaminoheptanedioate => L-Lysine. meso-2,6-Diaminoheptanedioate <=> L-Lysine + CO2 (R00451, EC 4.1.1.20). Catalysed by diaminopimelate decarboxylase: TQ29_15200.

Reaction sequence 13 (genes listed for only part of it)
1) 5-Phospho-alpha-D-ribose 1-diphosphate => 1-(5-Phospho-D-ribosyl)-ATP. 1-(5-Phospho-D-ribosyl)-ATP + Diphosphate <=> ATP + 5-Phospho-alpha-D-ribose 1-diphosphate (R01071, EC 2.4.2.17). Catalysed by ATP phosphoribosyltransferase: TQ29_02775.
2) 1-(5-Phospho-D-ribosyl)-ATP => Phosphoribosyl-AMP. 1-(5-Phospho-D-ribosyl)-ATP + H2O <=> Phosphoribosyl-AMP + Diphosphate (R04035, EC 3.6.1.31). Catalysed by phosphoribosyl-ATP pyrophosphohydrolase: TQ29_05845.
3) Phosphoribosyl-AMP => 5-(5-Phospho-D-ribosylaminoformimino)-1-(5-phosphoribosyl)-imidazole-4-carboxamide. Phosphoribosyl-AMP + H2O <=> 5-(5-Phospho-D-ribosylaminoformimino)-1-(5-phosphoribosyl)-imidazole-4-carboxamide (R04037, EC 3.5.4.19). Catalysed by phosphoribosyl-AMP cyclohydrolase: TQ29_08620.
4) 5-(5-Phospho-D-ribosylaminoformimino)-1-(5-phosphoribosyl)-imidazole-4-carboxamide <=> N-(5'-Phospho-D-1'-ribulosylformimino)-5-amino-1-(5''-phospho-D-ribosyl)-4-imidazolecarboxamide (R04640, EC 5.3.1.16). Catalysed by phosphoribosylformimino-5-aminoimidazole carboxamide ribotide isomerase: TQ29_05855.
5) N-(5'-Phospho-D-1'-ribulosylformimino)-5-amino-1-(5''-phospho-D-ribosyl)-4-imidazolecarboxamide => D-erythro-1-(Imidazol-4-yl)glycerol 3-phosphate. N-(5'-Phospho-D-1'-ribulosylformimino)-5-amino-1-(5''-phospho-D-ribosyl)-4-imidazolecarboxamide + L-Glutamine <=> D-erythro-1-(Imidazol-4-yl)glycerol 3-phosphate + 1-(5'-Phosphoribosyl)-5-amino-4-imidazolecarboxamide + L-Glutamate (R04558, EC 4.3.2.10). Catalysed by imidazole glycerol-phosphate synthase subunit HisF: TQ29_05850; imidazole glycerol-phosphate synthase subunit HisH: TQ29_05860.
6) D-erythro-1-(Imidazol-4-yl)glycerol 3-phosphate => 3-(Imidazol-4-yl)-2-oxopropyl phosphate. D-erythro-1-(Imidazol-4-yl)glycerol 3-phosphate <=> 3-(Imidazol-4-yl)-2-oxopropyl phosphate + H2O (R03457, EC 4.2.1.19). Catalysed by imidazoleglycerol-phosphate dehydratase: TQ29_05870.
7) 3-(Imidazol-4-yl)-2-oxopropyl phosphate => L-Histidinol phosphate. L-Histidinol phosphate + 2-Oxoglutarate <=> 3-(Imidazol-4-yl)-2-oxopropyl phosphate + L-Glutamate (R03243, EC 2.6.1.9). Catalysed by histidinol-phosphate aminotransferase: TQ29_02820, TQ29_15850.
8) L-Histidinol phosphate => L-Histidinol. Reaction R03013.
9) L-Histidinol => L-Histidinal. L-Histidinol + NAD+ <=> L-Histidinal + NADH + H+ (R03012, EC 1.1.1.23). Catalysed by histidinol dehydrogenase: TQ29_14385.
10) L-Histidinal => L-Histidine. L-Histidinal + H2O + NAD+ <=> L-Histidine + NADH + H+ (R01163, EC 1.1.1.23). Catalysed by histidinol dehydrogenase: TQ29_14385.

Reaction sequence 14 (genes listed for only part of it)
1) L-Aspartate => 4-Phospho-L-aspartate. Reaction R00480 (TQ29_05550), as in step 1 of reaction sequence 7.
2) 4-Phospho-L-aspartate => L-Aspartate 4-semialdehyde. Reaction R02291 (TQ29_01330), as in step 2 of reaction sequence 7.
3) L-Aspartate 4-semialdehyde => L-Homoserine. L-Homoserine + NAD+ <=> L-Aspartate 4-semialdehyde + NADH + H+ (R01773, EC 1.1.1.3). Catalysed by homoserine dehydrogenase: TQ29_13505. Alternatively: L-Homoserine + NADP+ <=> L-Aspartate 4-semialdehyde + NADPH + H+ (R01775, EC 1.1.1.3). Catalysed by homoserine dehydrogenase: TQ29_13505.
4) L-Homoserine => O-Succinyl-L-homoserine. Succinyl-CoA + L-Homoserine <=> CoA + O-Succinyl-L-homoserine (R01777, EC 2.3.1.46). Catalysed by homoserine O-succinyltransferase/O-acetyltransferase: TQ29_09375.
5) O-Succinyl-L-homoserine => L-Cystathionine. Reaction R03260.
6) From the product of step 3: L-Homoserine => O-Phospho-L-homoserine. Reaction R01771.
7) O-Phospho-L-homoserine => L-Cystathionine. Reaction R13363.
8) L-Cystathionine => L-Homocysteine. L-Cystathionine + H2O <=> L-Homocysteine + Ammonia + Pyruvate (R01286, EC 4.4.1.13). Catalysed by cysteine-S-conjugate beta-lyase: TQ29_01645.
9) L-Homocysteine => L-Methionine. 5-Methyltetrahydrofolate + L-Homocysteine <=> Tetrahydrofolate + L-Methionine (R00946, EC 2.1.1.13). Catalysed by 5-methyltetrahydrofolate--homocysteine methyltransferase: TQ29_07825, TQ29_08955.

Reaction sequence 15 (genes listed for only part of it)
1) L-Glutamate => N-Acetyl-L-glutamate. Acetyl-CoA + L-Glutamate <=> CoA + N-Acetyl-L-glutamate (R00259, EC 2.3.1.1). Catalysed by glutamate N-acetyltransferase / amino-acid N-acetyltransferase: TQ29_00405.
2) N-Acetyl-L-glutamate => N-Acetyl-L-glutamate 5-phosphate. ATP + N-Acetyl-L-glutamate <=> ADP + N-Acetyl-L-glutamate 5-phosphate (R02649, EC 2.7.2.8). Catalysed by acetylglutamate kinase: TQ29_02150.
3) N-Acetyl-L-glutamate 5-phosphate => N-Acetyl-L-glutamate 5-semialdehyde. N-Acetyl-L-glutamate 5-semialdehyde + Orthophosphate + NADP+ <=> N-Acetyl-L-glutamate 5-phosphate + NADPH + H+ (R03443, EC 1.2.1.38). Catalysed by N-acetyl-gamma-glutamyl-phosphate reductase: argC (TQ29_10705).
4) N-Acetyl-L-glutamate 5-semialdehyde => N-Acetylornithine. Reaction R02283.
5) N-Acetylornithine + Carbamoyl phosphate => N-Acetyl-L-citrulline. Reaction R07245.
6) N-Acetyl-L-citrulline => L-Citrulline. N-Acetyl-L-citrulline + H2O <=> Acetate + L-Citrulline (R09107, EC 3.5.1.16). Catalysed by acetylornithine deacetylase: TQ29_06245, TQ29_10165.
7) L-Citrulline + L-Aspartate => N-(L-Arginino)succinate. Reaction R01954 (TQ29_00270), as in step 2 of reaction sequence 10.
8) N-(L-Arginino)succinate => L-Arginine + Fumarate. Reaction R01086 (TQ29_15205), as in step 3 of reaction sequence 10.

Reaction sequence 16 (genes listed for only part of it)
1) L-Glutamate => N-Acetyl-L-glutamate. Reaction R00259 (TQ29_00405), as in step 1 of reaction sequence 15.
2) N-Acetyl-L-glutamate => N-Acetyl-L-glutamate 5-phosphate. Reaction R02649 (TQ29_02150), as in step 2 of reaction sequence 15.
3) N-Acetyl-L-glutamate 5-phosphate => N-Acetyl-L-glutamate 5-semialdehyde. Reaction R03443 (argC), as in step 3 of reaction sequence 15.
4) N-Acetyl-L-glutamate 5-semialdehyde => N-Acetylornithine. Reaction R02283.
5) N-Acetylornithine => L-Ornithine. N-Acetylornithine + H2O <=> Acetate + L-Ornithine (R00669, EC 3.5.1.16). Catalysed by acetylornithine deacetylase: TQ29_06245, TQ29_10165. Alternatively: N-Acetylornithine + L-Glutamate <=> L-Ornithine + N-Acetyl-L-glutamate (R02282, EC 2.3.1.35). Catalysed by glutamate N-acetyltransferase / amino-acid N-acetyltransferase: TQ29_00405.

Reaction sequence 17
1) Chorismate <=> Prephenate (R01715, EC 5.4.99.5). Catalysed by chorismate mutase: TQ29_14050.
2) Prephenate => Phenylpyruvate. Prephenate <=> Phenylpyruvate + H2O + CO2 (R01373, EC 4.2.1.51). Catalysed by prephenate dehydratase: TQ29_14950.
3) Phenylpyruvate => L-Phenylalanine. L-Phenylalanine + 2-Oxoglutarate <=> Phenylpyruvate + L-Glutamate (R00694, EC 2.6.1.1, 2.6.1.9). Catalysed by aspartate aminotransferase: TQ29_03945; aspartate aminotransferase: TQ29_01550; histidinol-phosphate aminotransferase: TQ29_02820, TQ29_15850.

Reaction sequence 18 (genes listed for only part of it)
1) Pyruvate => (R)-2-Methylmalate. Reaction R07399.
2) (R)-2-Methylmalate => 2-Methylmaleate. (R)-2-Methylmalate <=> 2-Methylmaleate + H2O (R03896, EC 4.2.1.35). Catalysed by 3-isopropylmalate/(R)-2-methylmalate dehydratase large subunit: TQ29_01285; 3-isopropylmalate/(R)-2-methylmalate dehydratase small subunit: TQ29_01295.
3) 2-Methylmaleate => D-erythro-3-Methylmalate. 2-Methylmaleate + H2O <=> D-erythro-3-Methylmalate (R03898, EC 4.2.1.35). Catalysed by 3-isopropylmalate/(R)-2-methylmalate dehydratase large subunit: TQ29_01285; 3-isopropylmalate/(R)-2-methylmalate dehydratase small subunit: TQ29_01295.
4) D-erythro-3-Methylmalate => 2-Oxobutanoate. 2-Oxobutanoate + CO2 + NADH + H+ <=> D-erythro-3-Methylmalate + NAD+ (R00994, EC 1.1.1.85). Catalysed by 3-isopropylmalate dehydrogenase: TQ29_01310.

Reaction sequence 19 (genes listed for only part of it)
1) D-Ribulose 5-phosphate + Formaldehyde <=> D-arabino-Hex-3-ulose 6-phosphate. Reaction R05338.
2) D-arabino-Hex-3-ulose 6-phosphate <=> D-Fructose 6-phosphate. Reaction R05339.
3) D-Fructose 6-phosphate <=> D-Fructose 1,6-bisphosphate. ATP + D-Fructose 6-phosphate <=> ADP + D-Fructose 1,6-bisphosphate (R00756, EC 2.7.1.11). Catalysed by 6-phosphofructokinase 2: TQ29_10050.
4) D-Fructose 1,6-bisphosphate <=> D-Glyceraldehyde 3-phosphate. D-Fructose 1,6-bisphosphate <=> Glycerone phosphate + D-Glyceraldehyde 3-phosphate (R01068, EC 4.1.2.13). Catalysed by fructose-bisphosphate aldolase, class II: TQ29_11270; fructose-bisphosphate aldolase, class I: TQ29_08225.

Further reactions
- L-Threonine => 2-Oxobutanoate. L-Threonine <=> 2-Oxobutanoate + Ammonia (R00996, EC 4.3.1.19). Catalysed by threonine dehydratase: TQ29_03635, eutB (TQ29_09635).
- L-Methionine => S-Adenosyl-L-methionine. Orthophosphate + Diphosphate + S-Adenosyl-L-methionine <=> ATP + L-Methionine + H2O (R00177, EC 2.5.1.6). Catalysed by S-adenosylmethionine synthetase: TQ29_03725, TQ29_13225.
- O-Phospho-L-homoserine => L-Threonine. O-Phospho-L-homoserine + H2O <=> L-Threonine + Orthophosphate (R01466, EC 4.2.3.1). Catalysed by threonine synthase: TQ29_05485.
- Prephenate => 3-(4-Hydroxyphenyl)pyruvate. Prephenate + NAD+ <=> 3-(4-Hydroxyphenyl)pyruvate + CO2 + NADH + H+ (R01728, EC 1.3.1.12). Catalysed by cyclohexadieny/prephenate dehydrogenase: TQ29_02825.
- 3-(4-Hydroxyphenyl)pyruvate => L-Tyrosine. L-Tyrosine + 2-Oxoglutarate <=> 3-(4-Hydroxyphenyl)pyruvate + L-Glutamate (R00734, EC 2.6.1.1, 2.6.1.9). Catalysed by aspartate aminotransferase: TQ29_03945; aspartate aminotransferase: TQ29_01550; histidinol-phosphate aminotransferase: TQ29_02820, TQ29_15850.
- L-Arogenate => L-Tyrosine. L-Arogenate + NAD+ <=> L-Tyrosine + CO2 + NADH + H+ (R00732, EC 1.3.1.43). Catalysed by cyclohexadieny/prephenate dehydrogenase: TQ29_02825.
- L-Arogenate => L-Phenylalanine. L-Arogenate <=> L-Phenylalanine + H2O + CO2 (R00691, EC 4.2.1.51). Catalysed by prephenate dehydratase: TQ29_14950.
- D-Ribose 5-phosphate => 5-Phospho-alpha-D-ribose 1-diphosphate. ATP + D-Ribose 5-phosphate <=> AMP + 5-Phospho-alpha-D-ribose 1-diphosphate (R01049, EC 2.7.6.1). Catalysed by ribose-phosphate pyrophosphokinase: TQ29_03050.
- Pyruvate => Oxaloacetate. ATP + Pyruvate + HCO3- <=> ADP + Orthophosphate + Oxaloacetate (R00344, EC 6.4.1.1). Catalysed by pyruvate carboxylase: TQ29_05920.
- 3-Methyl-2-oxobutanoic acid => alpha-Isopropylmalate. alpha-Isopropylmalate + CoA <=> Acetyl-CoA + 3-Methyl-2-oxobutanoic acid + H2O (R01213, EC 2.3.3.13). Catalysed by 2-isopropylmalate synthase: TQ29_07750, TQ29_10070.
- alpha-Isopropylmalate => (2R,3S)-3-Isopropylmalate. (2R,3S)-3-Isopropylmalate <=> alpha-Isopropylmalate (R10170, EC 4.2.1.33). Catalysed by 3-isopropylmalate/(R)-2-methylmalate dehydratase large subunit: TQ29_01285; 3-isopropylmalate/(R)-2-methylmalate dehydratase small subunit: TQ29_01295.
- (2R,3S)-3-Isopropylmalate => 4-Methyl-2-oxopentanoate. (2R,3S)-3-Isopropylmalate + NAD+ <=> 4-Methyl-2-oxopentanoate + CO2 + NADH + H+ (R10052, EC 1.1.1.85). Catalysed by 3-isopropylmalate dehydrogenase: TQ29_01310.
- L-Aspartate <=> Oxaloacetate. L-Aspartate + 2-Oxoglutarate <=> Oxaloacetate + L-Glutamate (R00355, EC 2.6.1.1). Catalysed by aspartate aminotransferase: TQ29_03945; aspartate aminotransferase: TQ29_01550.
- L-Aspartate => L-Asparagine. ATP + L-Aspartate + L-Glutamine + H2O <=> AMP + Diphosphate + L-Asparagine + L-Glutamate (R00578, EC 6.3.5.4). Catalysed by asparagine synthase (glutamine-hydrolysing): TQ29_10365.
- L-Glutamate => L-Glutamine. ATP + L-Glutamate + Ammonia <=> ADP + Orthophosphate + L-Glutamine (R00253, EC 6.3.1.2). Catalysed by glutamine synthetase: glnA (TQ29_08015), TQ29_12090, TQ29_12100.
- L-Glutamine => L-Glutamate. 2 L-Glutamate + NADP+ <=> L-Glutamine + 2-Oxoglutarate + NADPH + H+ (R00114, EC 1.4.1.13). Catalysed by glutamate synthase (NADPH) large chain: TQ29_00635; glutamate synthase (NADPH) small chain: TQ29_00620.
- L-Threonine <=> Glycine. L-Threonine <=> Glycine + Acetaldehyde (R00751, EC 4.1.2.48). Catalysed by threonine aldolase: TQ29_03060.
- Glycine <=> L-Serine. 5,10-Methylenetetrahydrofolate + Glycine + H2O <=> Tetrahydrofolate + L-Serine (R00945, EC 2.1.2.1). Catalysed by glycine hydroxymethyltransferase: glyA (TQ29_04290).
- L-Serine => Pyruvate. L-Serine <=> Pyruvate + Ammonia (R00220, EC 4.3.1.19). Catalysed by threonine dehydratase: TQ29_03635, eutB.
- (S)-1-Pyrroline-5-carboxylate => L-Proline. L-Proline + NAD+ <=> (S)-1-Pyrroline-5-carboxylate + NADH + H+ (R01248, EC 1.5.1.2). Catalysed by pyrroline-5-carboxylate reductase: TQ29_03335.
- O-Phospho-L-serine => L-Cysteine. O-Phospho-L-serine + Hydrogen sulfide <=> L-Cysteine + Orthophosphate (R07274, EC 2.5.1.47). Catalysed by cysteine synthase: TQ29_12260.
- L-Histidinol => L-Histidine. L-Histidinol + 2 NAD+ + H2O <=> L-Histidine + 2 NADH + 2 H+ (R01158, EC 1.1.1.23). Catalysed by histidinol dehydrogenase: TQ29_14385.
- L-Leucine <=> 4-Methyl-2-oxopentanoate. L-Leucine + 2-Oxoglutarate <=> 4-Methyl-2-oxopentanoate + L-Glutamate (R01090, EC 2.6.1.42). Catalysed by branched-chain amino acid aminotransferase: TQ29_02575, TQ29_17330.

The pathway described above: Biosynthesis of amino acids - Actibacterium sp. EMB200-NS6
KEGG pathway con01230
Class: Pathway map

Modules complete in this genome
- Valine/isoleucine biosynthesis, pyruvate => valine / 2-oxobutanoate => isoleucine (M00019)
- Serine biosynthesis, glycerate-3P => serine (M00020)
- Cysteine biosynthesis, serine => cysteine (M00021)
- Shikimate pathway, phosphoenolpyruvate + erythrose-4P => chorismate (M00022)
- Tryptophan biosynthesis, chorismate => tryptophan (M00023)
- Ectoine biosynthesis, aspartate => ectoine (M00033)
- Citrate cycle, first carbon oxidation, oxaloacetate => 2-oxoglutarate (M00010)
- Glycolysis, core module involving three-carbon compounds (M00002)
- PRPP biosynthesis, ribose-5P => PRPP (M00005)
- Pentose phosphate pathway, non-oxidative phase, fructose-6P => ribose-5P (M00007)
- Proline biosynthesis, glutamate => proline (M00015)
- Isoleucine biosynthesis, threonine => 2-oxobutanoate => isoleucine (M00570)
- Leucine biosynthesis, 2-oxoisovalerate => 2-oxoisocaproate (M00432)
- Arginine biosynthesis, ornithine => arginine (M00844)
